One subsystem of 1203593.0 (lanl/friendlyNets), a genome-scale metabolic model of Veillonella sp. HPA0037: 13 reactions and 10 genes.
The model file names no subsystems; reactions are grouped by the subsystem or pathway that their identifiers have in BiGG, VMH, KEGG or MetaCyc, so a group may be only a fragment of its pathway.

- Nicotinamide ribonucleotide + H2O → N-Ribosylnicotinamide + Phosphate in the cytosol. Nicotinamide ribonucleotide phosphohydrolase (EC 3.1.3.5), encoded by EPD80314.1.
- H2O + Nicotinamide ribonucleotide ⇌ NH3 + Nicotinate ribonucleotide in the cytosol. Nicotinamide-D-ribonucleotide amidohydrolase (EC 3.5.1.42), encoded by EPD79707.1.
- Nicotinate ribonucleotide + H2O → Nicotinate D-ribonucleoside + Phosphate in the cytosol. Nicotinate D-ribonucleotide phosphohydrolase (EC 3.1.3.5), encoded by EPD80314.1 or EPD79885.1 or EPD79884.1 or EPD77190.1.
- ATP + Nicotinate ribonucleotide ⇌ Deamido-NAD + PPi in the cytosol. ATP:nicotinamide-nucleotide adenylyltransferase (EC 2.7.7.1, 2.7.7.18), encoded by EPD80081.1.
- ATP + NH3 + Deamido-NAD → NAD + PPi + AMP + 2 H+ in the cytosol. deamido-NAD+:ammonia ligase (AMP-forming) (EC 6.3.1.5, 6.3.5.1), encoded by EPD79377.1.
- PPi + Nicotinate ribonucleotide ⇌ PRPP + Niacin in the cytosol. Nicotinate D-ribonucleotide:diphosphate phosphoribosyltransferase (EC 2.4.2.11), encoded by EPD79378.1.
- H2O + ATP + PRPP + Niacin → ADP + Phosphate + PPi + H+ + Nicotinate ribonucleotide in the cytosol. nicotinic acid mononucleotide pyrophosphorylase (EC 2.4.2.11, 6.3.4.21), encoded by EPD79378.1.
- H+ + PRPP + Quinolinate → CO2 + PPi + Nicotinate ribonucleotide in the cytosol. Nicotinate-nucleotide:pyrophosphate phosphoribosyltransferase (carboxylating) (EC 2.4.2.19), no gene assigned.
- Nicotinamide + H2O → Niacin + NH3 in the cytosol. Nicotinamide amidohydrolase (EC 3.5.1.19, 3.5.1.4), encoded by EPD79035.1.
- ATP + Nicotinamide ribonucleotide → NAD + PPi in the cytosol. ATP:nicotinamide-nucleotide adenylyltransferase (EC 2.7.7.1, 2.7.7.18), encoded by EPD80081.1.
- ATP + NAD → NADP + ADP + H+ in the cytosol. ATP:NAD+ 2'-phosphotransferase (EC 2.7.1.23), encoded by EPD80188.1.
- NAD + L-Aspartate → NADH + 2 H+ + Iminoaspartate in the cytosol. L-aspartate:NAD+ oxidoreductase (deaminating) (EC 1.4.1.21), no gene assigned.
- Iminoaspartate + Glycerone-phosphate → 2 H2O + Phosphate + Quinolinate in the cytosol. glycerone phosphate:iminosuccinate alkyltransferase (cyclizing) (EC 2.5.1.72), no gene assigned.

Genes: EPD80314.1, EPD79885.1, EPD79884.1, EPD77190.1, EPD79707.1, EPD79035.1, EPD80081.1, EPD79378.1, EPD80188.1, EPD79377.1

Subsystem: Nicotinate and nicotinamide metabolism